One subsystem of AGORA2 Escherichia coli PA25, a genome-scale metabolic model of Escherichia coli PA25, version 2.01: 7 reactions and 9 genes.

1. Sulfate adenyltransferase, EC 2.7.7.4
   ATP + GTP + H2O + sulfate → 5-adenylyl sulfate(2-) + GDP + phosphate + Diphosphate  (cytosol)
   Genes: ECPA25_RS09410 and ECPA25_RS09405

2. Taurine dioxygenase, EC 1.14.11.17
   2-Oxoglutarate + O2 + Taurine → Aminoacetaldehyde + CO2 + H+ + Sulfite + Succinate  (cytosol)
   Genes: ECPA25_RS23890

3. sulfite reductase (NADPH2), EC 1.8.1.2
   5 H+ + 3 NADPH + Sulfite → 3 H2O + Hydrogen sulfide + 3 NADP+  (cytosol)
   Genes: 1005500.3.3337_14.peg or 1005500.3.3338_15.peg

4. Thiosulfate Sulfurtransferase, EC 2.8.1.1
   hydrogen cyanide + thiosulfate(2-) ⇌ H+ + Sulfite + thiocyanate  (cytosol)
   Genes: ECPA25_RS06170

5. FMN-dependent monooxygenase taurine
   Reduced FMN + O2 + Taurine → Aminoacetaldehyde + FMN + H2O + H+ + Sulfite  (cytosol)
   Genes: ECPA25_RS20940

6. AMP,sulfite:thioredoxin-disulfide oxidoreductase(adenosine-5-phosphosulfate-forming), EC 1.8.4.10
   H2O + Phosphoadenosine phosphosulfate + Reduced thioredoxin → AMP + 2 H+ + phosphate + Sulfite + Oxidized thioredoxin  (cytosol)
   Genes: unknown gene and ECPA25_RS09355

7. Thioredoxin reductase (EC 1.8.1.9)
   H+ + NADPH + Oxidized thioredoxin ⇌ NADP+ + Reduced thioredoxin  (cytosol)
   Genes: ECPA25_RS21165

Genes: ECPA25_RS09355, ECPA25_RS09410, ECPA25_RS09405, 1005500.3.3337_14.peg, 1005500.3.3338_15.peg, ECPA25_RS23890, ECPA25_RS20940, ECPA25_RS06170, ECPA25_RS21165

Subsystem: Sulfur metabolism